AGORA2 Staphylococcus aureus M1291: Glycerophospholipid metabolism
Organism: Staphylococcus aureus M1291
160 reactions and 22 genes.

reaction | equation | compartment | EC | gene rule | PMID
AIHPDCOATA: 14-methyl-hexa-decanoyl-ACP[acyl-carrier-protein] transferase | 14-methyl-hexa-decanoyl-ACP + CoA <-> acyl carrier protein + fa12coa,Anteiso-C17:0 CoA Anteisoheptadecanoyl-CoA | cytosol | 2.3.1.180 | U7M_RS09650 | -
2MBCOATA: 2-methylbutanoyl-CoA[acyl-carrier-protein] transferase | 2-methylbutanoyl-CoA(4-) + acyl carrier protein <-> 2-methylbutanoyl-ACP,2-methylbutyryl-ACP + CoA | cytosol | 2.3.1.180 | U7M_RS09650 | -
AIPDCOATA: 12-methyl-tetra-decanoyl-ACP[acyl-carrier-protein] transferase | 12-methyl-tetra-decanoyl-ACP + CoA <-> acyl carrier protein + fa4coa,Anteiso-C15:0 CoA Anteisopentadecanoyl-CoA | cytosol | 2.3.1.180 | U7M_RS09650 | -
IBCOATA: 2-methylpropionyl-CoA[acyl-carrier-protein] transferase | acyl carrier protein + isobutyryl-CoA(4-) <-> 2-methylpropionyl-ACP,isobutyryl-ACP + CoA | cytosol | 2.3.1.180 | U7M_RS09650 | -
IHDCOATA: 14-methyl-pentadecanoyl-ACP[acyl-carrier-protein] transferase | 14-methyl-pentadecanoyl-ACP + CoA <-> acyl carrier protein + fa6coa,Iso-C16:0 CoA Isohexadecanoyl-CoA | cytosol | 2.3.1.180 | U7M_RS09650 | -
IHPDCOATA: 15-methyl-hexa-decanoyl-ACP[acyl-carrier-protein] transferase | 15-methyl-hexa-decanoyl-ACP + CoA <-> acyl carrier protein + fa11coa, Iso-C17:0 CoA Isoheptadecanoyl-CoA | cytosol | 2.3.1.180 | U7M_RS09650 | -
IPDCOATA: 13-methyl-tetra-decanoyl-ACP[acyl-carrier-protein] transferase | 13-methyl-tetra-decanoyl-ACP + CoA <-> acyl carrier protein + fa3coa,Iso-C15:0 CoA Isopentadecanoyl-CoA | cytosol | 2.3.1.180 | U7M_RS09650 | -
ITDCOATA: 12-methyl-tridecanoyl-ACP[acyl-carrier-protein] transferase | 12-methyl-tridecanoyl-ACP + CoA <-> acyl carrier protein + fa1coa,Iso-C14:0 CoA Isotetradecanoyl-CoA | cytosol | 2.3.1.180 | U7M_RS09650 | -
IVCOATA: 3-methylbutanoyl-CoA[acyl-carrier-protein] transferase | acyl carrier protein + Isovaleryl-CoA <-> 3-methylbutanoyl-ACP,isovaleryl-ACP + CoA | cytosol | 2.3.1.180 | U7M_RS09650 | -
PMTCOATA: hexadecanoyl-ACP[acyl-carrier-protein] transferase | CoA + Palmitoyl-ACP (n-C16:0ACP) <-> acyl carrier protein + Palmitoyl-CoA (n-C16:0CoA) | cytosol | 2.3.1.180 | U7M_RS09650 | -
STCOATA: stearyl-ACP[acyl-carrier-protein] transferase | CoA + Octadecanoyl-ACP (n-C18:0ACP) <-> acyl carrier protein + Stearoyl-CoA (n-C18:0CoA) | cytosol | 2.3.1.180 | U7M_RS09650 | -
TDCOATA: tetradecanoyl-ACP[acyl-carrier-protein] transferase | CoA + Myristoyl-ACP (n-C14:0ACP) <-> acyl carrier protein + Tetradecanoyl-CoA (n-C14:0CoA) | cytosol | 2.3.1.180 | U7M_RS09650 | -
ACOAAGPAT140: myristoyl-1-acylglycerol-3-phosphate O-acyltransferase | 1-tetradecanoyl-sn-glycerol 3-phosphate + Tetradecanoyl-CoA (n-C14:0CoA) -> CoA + 1,2-ditetradecanoyl-sn-glycerol 3-phosphate | cytosol | 2.3.1.51 | U7M_RS12110 | -
DASYN140: CDP-diacylglycerol synthetase (n-C14:0) | CTP + H+ + 1,2-ditetradecanoyl-sn-glycerol 3-phosphate -> CDP-1,2-ditetradecanoylglycerol + Diphosphate | cytosol | 2.7.7.41 | U7M_RS09810 | -
PGSA140: Phosphatidylglycerol synthase (n-C14:0) | CDP-1,2-ditetradecanoylglycerol + Glycerol 3-phosphate -> CMP + H+ + Phosphatidylglycerophosphate (ditetradecanoyl, n-C14:0) | cytosol | 2.7.8.5 | U7M_RS09920 | -
ACOAAGPAT180: stearoyl-1-acylglycerol-3-phosphate O-acyltransferase | 1-octadecanoyl-sn-glycerol 3-phosphate + Stearoyl-CoA (n-C18:0CoA) -> CoA + 1,2-dioctadecanoyl-sn-glycerol 3-phosphate | cytosol | 2.3.1.51 | U7M_RS12110 | -
DASYN180: CDP-diacylglycerol synthetase (n-C18:0) | CTP + H+ + 1,2-dioctadecanoyl-sn-glycerol 3-phosphate -> CDP-1,2-dioctadecanoylglycerol + Diphosphate | cytosol | 2.7.7.41 | U7M_RS09810 | -
PGSA180: Phosphatidylglycerol synthase (n-C18:0) | CDP-1,2-dioctadecanoylglycerol + Glycerol 3-phosphate -> CMP + H+ + Phosphatidylglycerophosphate (dioctadecanoyl, n-C18:0) | cytosol | 2.7.8.5 | U7M_RS09920 | -
PGPP180: phosphatidylglycerol phosphate phosphatase (n-C18:0) | H2O + Phosphatidylglycerophosphate (dioctadecanoyl, n-C18:0) -> Phosphatidylglycerol (dioctadecanoyl, n-C18:0) + phosphate | cytosol | 3.1.3.27 | - | -
CLPNS180: stearoyl-cardiolipin synthase | 2 Phosphatidylglycerol (dioctadecanoyl, n-C18:0) <-> cardiolipin (tetraoctadecanoyl, n-C18:0) + Glycerol | cytosol | 2.7.8.- | U7M_RS10100 or U7M_RS13975 | -
CLPNS140: myristoyl-cardiolipin synthase | 2 Phosphatidylglycerol (ditetradecanoyl, n-C14:0) <-> cardiolipin (tetratetradecanoyl, n-C14:0) + Glycerol | cytosol | 2.7.8.- | U7M_RS13975 or U7M_RS10100 | -
CLPNS160: palmitoyl-cardiolipin synthase | 2 Phosphatidylglycerol (dihexadecanoyl, n-C16:0) <-> cardiolipin (tetrahexadecanoyl, n-C16:0) + Glycerol | cytosol | 2.7.8.- | U7M_RS13975 or U7M_RS10100 | -
CLPNSAI15: anteisopentadecanoyl-cardiolipin synthase | 2 Phosphatidylglycerol (12-methyl-tetradecanoyl, anteiso-C15) <-> cardiolipin (12-methyl-tetradecanoyl, anteiso-C15) + Glycerol | cytosol | 2.7.8.- | U7M_RS13975 or U7M_RS10100 | -
CLPNSAI17: anteisoheptadecanoyl-cardiolipin synthase | 2 Phosphatidylglycerol (14-methyl-hexadecanoyl, anteiso-C17) <-> cardiolipin (14-methyl-hexadecanoyl, anteiso-C17) + Glycerol | cytosol | 2.7.8.- | U7M_RS13975 or U7M_RS10100 | -
CLPNSI14: isotetradecanoyl-cardiolipin synthase | 2 Phosphatidylglycerol (12-methyltridecanoyl, iso-C14) <-> cardiolipin (12-methyl-tridecanoyl, iso-C14) + Glycerol | cytosol | 2.7.8.- | U7M_RS13975 or U7M_RS10100 | -
CLPNSI15: isopentadecanoyl-cardiolipin synthase | 2 Phosphatidylglycerol (13-methyltetradecanoyl, iso-C15) <-> cardiolipin (13-methyl-tetradecanoyl, iso-C15) + Glycerol | cytosol | 2.7.8.- | U7M_RS10100 or U7M_RS13975 | -
CLPNSI16: isohexadecanoyl-cardiolipin synthase | 2 Phosphatidylglycerol (14-methylpentadecanoyl, iso-C16) <-> cardiolipin (14-methyl-pentadecanoyl, iso-C16) + Glycerol | cytosol | 2.7.8.- | U7M_RS10100 or U7M_RS13975 | -
CLPNSI17: isoheptadecanoyl-cardiolipin synthase | 2 Phosphatidylglycerol (15-methyl-hexadecanoyl, iso-C17) <-> cardiolipin (15-methyl-hexadecanoyl, iso-C17) + Glycerol | cytosol | 2.7.8.- | U7M_RS10100 or U7M_RS13975 | -
GLYK: Glycerol Kinase | ATP + Glycerol -> ADP + Glycerol 3-phosphate + H+ | cytosol | 2.7.1.30 | U7M_RS10000 | -
G3PAT120: glycerol-3-phosphate acyltransferase (C12:0) | Dodecanoyl-ACP (n-C12:0ACP) + Glycerol 3-phosphate -> 1-acyl-sn-glycerol 3-phosphate(2-) + acyl carrier protein | cytosol | 2.3.1.15 | U7M_RS10270 and U7M_RS09645 | -
AGPAT120: 1-tetradecanoyl-sn-glycerol 3-phosphate O-acyltransferase (n-C12:0) | 1-acyl-sn-glycerol 3-phosphate(2-) + Dodecanoyl-ACP (n-C12:0ACP) -> acyl carrier protein + 1,2-didodecanoyl-sn-glycerol 3-phosphate | cytosol | 2.3.1.51 | U7M_RS12110 | -
DASYN120: CDP-diacylglycerol synthetase (n-C12:0) | CTP + H+ + 1,2-didodecanoyl-sn-glycerol 3-phosphate -> CDP-1,2-didodecanoylglycerol + Diphosphate | cytosol | 2.7.7.41 | U7M_RS09810 | -
PGSA120: Phosphatidylglycerol synthase (n-C12:0) | CDP-1,2-didodecanoylglycerol + Glycerol 3-phosphate -> CMP + H+ + Phosphatidylglycerophosphate (didodecanoyl, n-C12:0) | cytosol | 2.7.8.5 | U7M_RS09920 | -
LPLIPAL1A120: Lysophospholipase L1 (2-acylglycerophosphotidate, n-C12:0) | 1-acyl-sn-glycerol 3-phosphate(2-) + H2O -> laurate + Glycerol 3-phosphate + H+ | cytosol | 3.1.1.5 | U7M_RS12290 or U7M_RS10010 | -
G3PAT140: glycerol-3-phosphate acyltransferase (C14:0) | Glycerol 3-phosphate + Myristoyl-ACP (n-C14:0ACP) -> 1-tetradecanoyl-sn-glycerol 3-phosphate + acyl carrier protein | cytosol | 2.3.1.15 | U7M_RS10270 and U7M_RS09645 | -
AGPAT140: 1-tetradecanoyl-sn-glycerol 3-phosphate O-acyltransferase (n-C14:0) | 1-tetradecanoyl-sn-glycerol 3-phosphate + Myristoyl-ACP (n-C14:0ACP) -> acyl carrier protein + 1,2-ditetradecanoyl-sn-glycerol 3-phosphate | cytosol | 2.3.1.51 | U7M_RS12110 | -
LPLIPAL1A140: Lysophospholipase L1 (2-acylglycerophosphotidate, n-C14:0) | 1-tetradecanoyl-sn-glycerol 3-phosphate + H2O -> Glycerol 3-phosphate + H+ + tetradecanoate (n-C14:0) | cytosol | 3.1.1.5 | U7M_RS10010 or U7M_RS12290 | -
G3PAT141: glycerol-3-phosphate acyltransferase (C14:1) | Glycerol 3-phosphate + cis-tetradec-7-enoyl-[acyl-carrier protein] (n-C14:1) -> 1-tetradec-7-enoyl-sn-glycerol 3-phosphate + acyl carrier protein | cytosol | 2.3.1.15 | U7M_RS10270 and U7M_RS09645 | -
AGPAT141: 1-tetradec-7-enoyl-sn-glycerol 3-phosphate O-acyltransferase (n-C14:1) | 1-tetradec-7-enoyl-sn-glycerol 3-phosphate + cis-tetradec-7-enoyl-[acyl-carrier protein] (n-C14:1) -> acyl carrier protein + 1,2-ditetradec-7-enoyl-sn-glycerol 3-phosphate | cytosol | 2.3.1.51 | U7M_RS12110 | -
DASYN141: CDP-diacylglycerol synthetase (n-C14:1) | CTP + H+ + 1,2-ditetradec-7-enoyl-sn-glycerol 3-phosphate -> CDP-1,2-ditetradec-7-enoylglycerol + Diphosphate | cytosol | 2.7.7.41 | U7M_RS09810 | -
PGSA141: Phosphatidylglycerol synthase (n-C14:1) | CDP-1,2-ditetradec-7-enoylglycerol + Glycerol 3-phosphate -> CMP + H+ + Phosphatidylglycerophosphate (ditetradec-7-enoyl, n-C14:1) | cytosol | 2.7.8.5 | U7M_RS09920 | -
LPLIPAL1A141: Lysophospholipase L1 (2-acylglycerophosphotidate, n-C14:1) | 1-tetradec-7-enoyl-sn-glycerol 3-phosphate + H2O -> Glycerol 3-phosphate + H+ + tetradecenoate (n-C14:1) | cytosol | 3.1.1.5 | U7M_RS10010 or U7M_RS12290 | -
G3PAT160: glycerol-3-phosphate acyltransferase (C16:0) | Glycerol 3-phosphate + Palmitoyl-ACP (n-C16:0ACP) -> 1-hexadecanoyl-sn-glycerol 3-phosphate + acyl carrier protein | cytosol | 2.3.1.15 | U7M_RS09645 and U7M_RS10270 | -
ACOAAGPAT160: palmitoyl-1-acylglycerol-3-phosphate O-acyltransferase | 1-hexadecanoyl-sn-glycerol 3-phosphate + Palmitoyl-CoA (n-C16:0CoA) -> CoA + 1,2-dihexadecanoyl-sn-glycerol 3-phosphate | cytosol | 2.3.1.51 | U7M_RS12110 | -
DASYN160: CDP-diacylglycerol synthetase (n-C16:0) | CTP + H+ + 1,2-dihexadecanoyl-sn-glycerol 3-phosphate -> CDP-1,2-dihexadecanoylglycerol + Diphosphate | cytosol | 2.7.7.41 | U7M_RS09810 | -
PGSA160: Phosphatidylglycerol synthase (n-C16:0) | CDP-1,2-dihexadecanoylglycerol + Glycerol 3-phosphate -> CMP + H+ + Phosphatidylglycerophosphate (dihexadecanoyl, n-C16:0) | cytosol | 2.7.8.5 | U7M_RS09920 | -
AGPAT160: 1-hexadecanoyl-sn-glycerol 3-phosphate O-acyltransferase (n-C16:0) | 1-hexadecanoyl-sn-glycerol 3-phosphate + Palmitoyl-ACP (n-C16:0ACP) -> acyl carrier protein + 1,2-dihexadecanoyl-sn-glycerol 3-phosphate | cytosol | 2.3.1.51 | U7M_RS12110 | -
LPLIPAL1A160: Lysophospholipase L1 (2-acylglycerophosphotidate, n-C16:0) | 1-hexadecanoyl-sn-glycerol 3-phosphate + H2O -> Glycerol 3-phosphate + H+ + Hexadecanoate (n-C16:0) | cytosol | 3.1.1.5 | U7M_RS10010 or U7M_RS12290 | -
G3PAT161: glycerol-3-phosphate acyltransferase (C16:1) | Glycerol 3-phosphate + cis-hexadec-9-enoyl-[acyl-carrier protein] (n-C16:1) -> 1-hexadec-9-enoyl-sn-glycerol 3-phosphate + acyl carrier protein | cytosol | 2.3.1.15 | U7M_RS10270 and U7M_RS09645 | -
AGPAT161: 1-hexadec-7-enoyl-sn-glycerol 3-phosphate O-acyltransferase (n-C16:1) | 1-hexadec-9-enoyl-sn-glycerol 3-phosphate + cis-hexadec-9-enoyl-[acyl-carrier protein] (n-C16:1) -> acyl carrier protein + 1,2-dihexadec-9-enoyl-sn-glycerol 3-phosphate | cytosol | 2.3.1.51 | U7M_RS12110 | -
DASYN161: CDP-diacylglycerol synthetase (n-C16:1) | CTP + H+ + 1,2-dihexadec-9-enoyl-sn-glycerol 3-phosphate -> CDP-1,2-dihexadec-9-enoylglycerol + Diphosphate | cytosol | 2.7.7.41 | U7M_RS09810 | -
PGSA161: Phosphatidylglycerol synthase (n-C16:1) | CDP-1,2-dihexadec-9-enoylglycerol + Glycerol 3-phosphate -> CMP + H+ + Phosphatidylglycerophosphate (dihexadec-9-enoyl, n-C16:1) | cytosol | 2.7.8.5 | U7M_RS09920 | -
LPLIPAL1A161: Lysophospholipase L1 (2-acylglycerophosphotidate, n-C16:1) | 1-hexadec-9-enoyl-sn-glycerol 3-phosphate + H2O -> Glycerol 3-phosphate + H+ + Hexadecenoate (n-C16:1) | cytosol | 3.1.1.5 | U7M_RS12290 or U7M_RS10010 | -
G3PAT180: glycerol-3-phosphate acyltransferase (C18:0) | Glycerol 3-phosphate + Octadecanoyl-ACP (n-C18:0ACP) -> 1-octadecanoyl-sn-glycerol 3-phosphate + acyl carrier protein | cytosol | 2.3.1.15 | U7M_RS10270 and U7M_RS09645 | -
AGPAT180: 1-octadecanoyl-sn-glycerol 3-phosphate O-acyltransferase (n-C18:0) | 1-octadecanoyl-sn-glycerol 3-phosphate + Octadecanoyl-ACP (n-C18:0ACP) -> acyl carrier protein + 1,2-dioctadecanoyl-sn-glycerol 3-phosphate | cytosol | 2.3.1.51 | U7M_RS12110 | -
PAPA180: Phosphatidate phosphatase (n-C18:0) | H2O + 1,2-dioctadecanoyl-sn-glycerol 3-phosphate -> 1,2-Diacyl-sn-glycerol (dioctadecanoyl, n-C18:0) + phosphate | cytosol | 3.1.3.4 | - | -
DAGK180: diacylglycerol kinase (n-C18:0) | 1,2-Diacyl-sn-glycerol (dioctadecanoyl, n-C18:0) + ATP -> ADP + H+ + 1,2-dioctadecanoyl-sn-glycerol 3-phosphate | cytosol | 2.7.1.107 | U7M_RS11310 | -
LPLIPAL1A180: Lysophospholipase L1 (2-acylglycerophosphotidate, n-C18:0) | 1-octadecanoyl-sn-glycerol 3-phosphate + H2O -> Glycerol 3-phosphate + H+ + octadecanoate (n-C18:0) | cytosol | 3.1.1.5 | U7M_RS12290 or U7M_RS10010 | -
G3PAT181: glycerol-3-phosphate acyltransferase (C18:1) | Glycerol 3-phosphate + cis-octadec-11-enoyl-[acyl-carrier protein] (n-C18:1) -> 1-octadec-11-enoyl-sn-glycerol 3-phosphate + acyl carrier protein | cytosol | 2.3.1.15 | U7M_RS10270 and U7M_RS09645 | -
AGPAT181: 1-octadec-7-enoyl-sn-glycerol 3-phosphate O-acyltransferase (n-C18:1) | 1-octadec-11-enoyl-sn-glycerol 3-phosphate + cis-octadec-11-enoyl-[acyl-carrier protein] (n-C18:1) -> acyl carrier protein + 1,2-dioctadec-11-enoyl-sn-glycerol 3-phosphate | cytosol | 2.3.1.51 | U7M_RS12110 | -
DASYN181: CDP-diacylglycerol synthetase (n-C18:1) | CTP + H+ + 1,2-dioctadec-11-enoyl-sn-glycerol 3-phosphate -> CDP-1,2-dioctadec-11-enoylglycerol + Diphosphate | cytosol | 2.7.7.41 | U7M_RS09810 | -
PGSA181: Phosphatidylglycerol synthase (n-C18:1) | CDP-1,2-dioctadec-11-enoylglycerol + Glycerol 3-phosphate -> CMP + H+ + Phosphatidylglycerophosphate (dioctadec-11-enoyl, n-C18:1) | cytosol | 2.7.8.5 | U7M_RS09920 | -
LPLIPAL1A181: Lysophospholipase L1 (2-acylglycerophosphotidate, n-C18:1) | 1-octadec-11-enoyl-sn-glycerol 3-phosphate + H2O -> Glycerol 3-phosphate + H+ + octadecenoate (n-C18:1) | cytosol | 3.1.1.5 | U7M_RS10010 or U7M_RS12290 | -
G3PATAI15: anteisopentadecanoyl-glycerol-3-phosphate O-acyltransferase | fa4coa,Anteiso-C15:0 CoA Anteisopentadecanoyl-CoA + Glycerol 3-phosphate + H+ -> 1-anteisopentadecanoyl-sn-glycerol 3-phosphate (12-methyl-tetradecanoyl, anteiso-C15) + CoA | cytosol | 2.3.1.15 | U7M_RS09645 and U7M_RS10270 | -
ACOAAGPATAI15: anteisopentadecanoyl-1-acylglycerol-3-phosphate O-acyltransferase | 1-anteisopentadecanoyl-sn-glycerol 3-phosphate (12-methyl-tetradecanoyl, anteiso-C15) + fa4coa,Anteiso-C15:0 CoA Anteisopentadecanoyl-CoA -> CoA + H+ + 1,2-dianteisopentadecanoyl-sn-glycerol 3-phosphate (12-methyl-tetradecanoyl, anteiso-C15) | cytosol | 2.3.1.51 | U7M_RS12110 | -
DASYNAI15: anteisopentadecanoyl-phosphatidate cytidylyltransferase | CTP + H+ + 1,2-dianteisopentadecanoyl-sn-glycerol 3-phosphate (12-methyl-tetradecanoyl, anteiso-C15) -> CDP-1,2-dianteisopentadecanoylglycerol (12-methyl-tetradecanoyl, anteiso-C15) + Diphosphate | cytosol | 2.7.7.41 | U7M_RS09810 | -
PGSAAI15: anteisopentadecanoyl-CDPdiacylglycerolsn-glycerol-3-phosphate 3-phosphatidyltransferase | CDP-1,2-dianteisopentadecanoylglycerol (12-methyl-tetradecanoyl, anteiso-C15) + Glycerol 3-phosphate -> CMP + H+ + Phosphatidylglycerophosphate (12-methyl-tetradecanoyl, anteiso-C15) | cytosol | 2.7.8.5 | U7M_RS09920 | -
G3PATAI17: anteisoheptadecanoyl-glycerol-3-phosphate O-acyltransferase | fa12coa,Anteiso-C17:0 CoA Anteisoheptadecanoyl-CoA + Glycerol 3-phosphate -> 1-anteisoheptadecanoyl-sn-glycerol 3-phosphate (14-methyl-hexadecanoyl, anteiso-C17) + CoA | cytosol | 2.3.1.15 | U7M_RS10270 and U7M_RS09645 | -
ACOAAGPATAI17: anteisoheptadecanoyl-1-acylglycerol-3-phosphate O-acyltransferase | 1-anteisoheptadecanoyl-sn-glycerol 3-phosphate (14-methyl-hexadecanoyl, anteiso-C17) + fa12coa,Anteiso-C17:0 CoA Anteisoheptadecanoyl-CoA -> CoA + 1,2-dianteisoheptadecanoyl-sn-glycerol 3-phosphate (14-methyl-hexadecanoyl, anteiso-C17) | cytosol | 2.3.1.51 | U7M_RS12110 | -
DASYNAI17: anteisoheptadecanoyl-phosphatidate cytidylyltransferase | CTP + H+ + 1,2-dianteisoheptadecanoyl-sn-glycerol 3-phosphate (14-methyl-hexadecanoyl, anteiso-C17) -> CDP-1,2-dianteisoheptadecanoylglycerol (14-methyl-hexadecanoyl, anteiso-C17) + Diphosphate | cytosol | 2.7.7.41 | U7M_RS09810 | -
PGSAAI17: anteisoheptadecanoyl-CDPdiacylglycerolsn-glycerol-3-phosphate 3-phosphatidyltransferase | CDP-1,2-dianteisoheptadecanoylglycerol (14-methyl-hexadecanoyl, anteiso-C17) + Glycerol 3-phosphate -> CMP + H+ + Phosphatidylglycerophosphate (14-methyl-hexadecanoyl, anteiso-C17) | cytosol | 2.7.8.5 | U7M_RS09920 | -
PGPPAI17: anteisoheptadecanoyl-Phosphatidylglycerophosphate phosphohydrolase | H2O + Phosphatidylglycerophosphate (14-methyl-hexadecanoyl, anteiso-C17) -> Phosphatidylglycerol (14-methyl-hexadecanoyl, anteiso-C17) + phosphate | cytosol | 3.1.3.27 | - | -
PSSAAI17: anteisoheptadecanoyl-CDPdiacylglycerol-serine O-phosphatidyltransferase | CDP-1,2-dianteisoheptadecanoylglycerol (14-methyl-hexadecanoyl, anteiso-C17) + L-serine -> CMP + H+ + Phosphatidylserine (14-methyl-hexadecanoyl, anteiso-C17) | cytosol | 2.7.8.8 | - | -
PSDAI17: anteisoheptadecanoyl-phosphatidylserine decarboxylase | H+ + Phosphatidylserine (14-methyl-hexadecanoyl, anteiso-C17) -> CO2 + Phosphatidylethanolamine (14-methyl-hexadecanoyl, anteiso-C17) | cytosol | 4.1.1.65 | - | -
PAAI17P: anteisoheptadecanoyl-phosphatidic acid phosphatase | H2O + 1,2-dianteisoheptadecanoyl-sn-glycerol 3-phosphate (14-methyl-hexadecanoyl, anteiso-C17) -> 1,2-Dianteisoheptadecanoyl-sn-glycerol + phosphate | cytosol | 3.1.3.4 | - | -
AIHDUDPMG: anteisoheptadecanoyl-UDP-glucosyltransferase (monoglucosyl) | 1,2-Dianteisoheptadecanoyl-sn-glycerol + UDPglucose <-> H+ + Monoglucosyl-1,2 dianteisoheptadecanoylglycerol + UDP | cytosol | - | U7M_RS08445 | -
AIHDUPDG: anteisoheptadecanoyl-UDP-glucosyltransferase (diglucosyl) | Monoglucosyl-1,2 dianteisoheptadecanoylglycerol + UDPglucose <-> Diglucosyl-1,2 dianteisoheptadecanoylglycerol + H+ + UDP | cytosol | - | U7M_RS08445 | -
IAHDGK: anteisoheptadecanoyl-Diacylglycerol kinase | 1,2-Dianteisoheptadecanoyl-sn-glycerol + ATP -> ADP + H+ + 1,2-dianteisoheptadecanoyl-sn-glycerol 3-phosphate (14-methyl-hexadecanoyl, anteiso-C17) | cytosol | 2.7.1.107 | U7M_RS11310 | -
G3PATI14: isotetradecanoyl-glycerol-3-phosphate O-acyltransferase | Glycerol 3-phosphate + H+ + fa1coa,Iso-C14:0 CoA Isotetradecanoyl-CoA -> 1-isotetradecanoyl-sn-glycerol 3-phosphate (12-methyl-tridecanoyl, iso-C14) + CoA | cytosol | 2.3.1.15 | U7M_RS09645 and U7M_RS10270 | -
ACOAAGPATI14: isotetradecanoyl-1-acylglycerol-3-phosphate O-acyltransferase | 1-isotetradecanoyl-sn-glycerol 3-phosphate (12-methyl-tridecanoyl, iso-C14) + fa1coa,Iso-C14:0 CoA Isotetradecanoyl-CoA -> CoA + H+ + 1,2-diisotetradecanoyl-sn-glycerol 3-phosphate (12-methyl-tridecanoyl, iso-C14) | cytosol | 2.3.1.51 | U7M_RS12110 | -
DASYNI14: isotetradecanoyl-phosphatidate cytidylyltransferase | CTP + H+ + 1,2-diisotetradecanoyl-sn-glycerol 3-phosphate (12-methyl-tridecanoyl, iso-C14) -> CDP-1,2-diisotetradecanoylglycerol (12-methyl-tridecanoyl, iso-C14) + Diphosphate | cytosol | 2.7.7.41 | U7M_RS09810 | -
PGSAI14: isotetradecanoyl-CDPdiacylglycerolsn-glycerol-3-phosphate 3-phosphatidyltransferase | CDP-1,2-diisotetradecanoylglycerol (12-methyl-tridecanoyl, iso-C14) + Glycerol 3-phosphate -> CMP + H+ + Phosphatidylglycerophosphate (12-methyltridecanoyl, iso-C14) | cytosol | 2.7.8.5 | U7M_RS09920 | -
G3PATI15: isopentadecanoyl-glycerol-3-phosphate O-acyltransferase | Glycerol 3-phosphate + H+ + fa3coa,Iso-C15:0 CoA Isopentadecanoyl-CoA -> 1-isopentadecanoyl-sn-glycerol 3-phosphate (13-methyl-tetradecanoyl, iso-C15) + CoA | cytosol | 2.3.1.15 | U7M_RS09645 and U7M_RS10270 | -
ACOAAGPATI15: isopentadecanoyl-1-acylglycerol-3-phosphate O-acyltransferase | 1-isopentadecanoyl-sn-glycerol 3-phosphate (13-methyl-tetradecanoyl, iso-C15) + fa3coa,Iso-C15:0 CoA Isopentadecanoyl-CoA -> CoA + H+ + 1,2-diisopentadecanoyl-sn-glycerol 3-phosphate (13-methyl-tetradecanoyl, iso-C15) | cytosol | 2.3.1.51 | U7M_RS12110 | -
DASYNI15: isopentadecanoyl-phosphatidate cytidylyltransferase | CTP + H+ + 1,2-diisopentadecanoyl-sn-glycerol 3-phosphate (13-methyl-tetradecanoyl, iso-C15) -> CDP-1,2-diisopentadecanoylglycerol (13-methyl-tetradecanoyl, iso-C15) + Diphosphate | cytosol | 2.7.7.41 | U7M_RS09810 | -
PGSAI15: isopentadecanoyl-CDPdiacylglycerolsn-glycerol-3-phosphate 3-phosphatidyltransferase | CDP-1,2-diisopentadecanoylglycerol (13-methyl-tetradecanoyl, iso-C15) + Glycerol 3-phosphate -> CMP + H+ + Phosphatidylglycerophosphate (13-methyltetradecanoyl, iso-C15) | cytosol | 2.7.8.5 | U7M_RS09920 | -
G3PATI16: isohexadecanoyl-glycerol-3-phosphate O-acyltransferase | Glycerol 3-phosphate + H+ + fa6coa,Iso-C16:0 CoA Isohexadecanoyl-CoA -> 1-isohexadecanoyl-sn-glycerol 3-phosphate (14-methyl-pentadecanoyl, iso-C16) + CoA | cytosol | 2.3.1.15 | U7M_RS10270 and U7M_RS09645 | -
ACOAAGPATI16: isohexadecanoyl-1-acylglycerol-3-phosphate O-acyltransferase | 1-isohexadecanoyl-sn-glycerol 3-phosphate (14-methyl-pentadecanoyl, iso-C16) + fa6coa,Iso-C16:0 CoA Isohexadecanoyl-CoA -> CoA + H+ + 1,2-diisohexadecanoyl-sn-glycerol 3-phosphate (14-methyl-pentadecanoyl, iso-C16) | cytosol | 2.3.1.51 | U7M_RS12110 | -
DASYNI16: isohexadecanoyl-phosphatidate cytidylyltransferase | CTP + H+ + 1,2-diisohexadecanoyl-sn-glycerol 3-phosphate (14-methyl-pentadecanoyl, iso-C16) -> CDP-1,2-diisohexadecanoylglycerol (14-methyl-pentadecanoyl, iso-C16) + Diphosphate | cytosol | 2.7.7.41 | U7M_RS09810 | -
PGSAI16: isohexadecanoyl-CDPdiacylglycerolsn-glycerol-3-phosphate 3-phosphatidyltransferase | CDP-1,2-diisohexadecanoylglycerol (14-methyl-pentadecanoyl, iso-C16) + Glycerol 3-phosphate -> CMP + H+ + Phosphatidylglycerophosphate (14-methylpentadecanoyl, iso-C16) | cytosol | 2.7.8.5 | U7M_RS09920 | -
G3PATI17: isoheptadecanoyl-glycerol-3-phosphate O-acyltransferase | Glycerol 3-phosphate + fa11coa, Iso-C17:0 CoA Isoheptadecanoyl-CoA -> 1-isoheptadecanoyl-sn-glycerol 3-phosphate (15-methyl-hexadecanoyl, iso-C17) + CoA | cytosol | 2.3.1.15 | U7M_RS10270 and U7M_RS09645 | -
ACOAAGPATI17: isoheptadecanoyl-1-acylglycerol-3-phosphate O-acyltransferase | 1-isoheptadecanoyl-sn-glycerol 3-phosphate (15-methyl-hexadecanoyl, iso-C17) + fa11coa, Iso-C17:0 CoA Isoheptadecanoyl-CoA -> CoA + 1,2-diisoheptadecanoyl-sn-glycerol 3-phosphate (15-methyl-hexadecanoyl, iso-C17) | cytosol | 2.3.1.51 | U7M_RS12110 | -
DASYNI17: isoheptadecanoyl-phosphatidate cytidylyltransferase | CTP + H+ + 1,2-diisoheptadecanoyl-sn-glycerol 3-phosphate (15-methyl-hexadecanoyl, iso-C17) -> CDP-1,2-diisoheptadecanoylglycerol (15-methyl-hexadecanoyl, iso-C17) + Diphosphate | cytosol | 2.7.7.41 | U7M_RS09810 | -
PGSAI17: isoheptadecanoyl-CDPdiacylglycerolsn-glycerol-3-phosphate 3-phosphatidyltransferase | CDP-1,2-diisoheptadecanoylglycerol (15-methyl-hexadecanoyl, iso-C17) + Glycerol 3-phosphate -> CMP + H+ + Phosphatidylglycerophosphate (15-methyl-hexadecanoyl, iso-C17) | cytosol | 2.7.8.5 | U7M_RS09920 | -
PGPPI17: isoheptadecanoyl-Phosphatidylglycerophosphate phosphohydrolase | H2O + Phosphatidylglycerophosphate (15-methyl-hexadecanoyl, iso-C17) -> Phosphatidylglycerol (15-methyl-hexadecanoyl, iso-C17) + phosphate | cytosol | 3.1.3.27 | - | -
PSSAI17: isoheptadecanoyl-CDPdiacylglycerol-serine O-phosphatidyltransferase | CDP-1,2-diisoheptadecanoylglycerol (15-methyl-hexadecanoyl, iso-C17) + L-serine -> CMP + H+ + Phosphatidylserine (15-methyl-hexadecanoyl, iso-C17) | cytosol | 2.7.8.8 | - | -
PSDI17: isoheptadecanoyl-phosphatidylserine decarboxylase | H+ + Phosphatidylserine (15-methyl-hexadecanoyl, iso-C17) -> CO2 + Phosphatidylethanolamine (15-methyl-hexadecanoyl, iso-C17) | cytosol | 4.1.1.65 | - | -
PAI17P: isoheptadecanoyl-phosphatidic acid phosphatase | H2O + 1,2-diisoheptadecanoyl-sn-glycerol 3-phosphate (15-methyl-hexadecanoyl, iso-C17) -> 1,2-Diisoheptadecanoyl-sn-glycerol + phosphate | cytosol | 3.1.3.4 | - | -
IHDGK: isoheptadecanoyl-Diacylglycerol kinase | 1,2-Diisoheptadecanoyl-sn-glycerol + ATP -> ADP + H+ + 1,2-diisoheptadecanoyl-sn-glycerol 3-phosphate (15-methyl-hexadecanoyl, iso-C17) | cytosol | 2.7.1.107 | U7M_RS11310 | -
G3PCT: glycerol-3-phosphate cytidylyltransferase | CTP + Glycerol 3-phosphate + H+ -> CDPglycerol + Diphosphate | cytosol | 2.7.7.39 | U7M_RS06870 | -
G3PD1: Glycerol-3-Phosphate Dehydrogenase (NAD) | Glycerol 3-phosphate + NAD+ <-> Dihydroxyacetone phosphate + H+ + NADH | cytosol | 1.1.1.94 | U7M_RS10850 | -
ALKP: Alkaline Phosphatase | Dihydroxyacetone phosphate + H2O -> glycerone + phosphate | cytosol | 3.1.3.1 | U7M_RS16615 | -
G3PD2: glycerol-3-phosphate dehydrogenase (NADP) | Glycerol 3-phosphate + NADP+ -> Dihydroxyacetone phosphate + H+ + NADPH | cytosol | 1.1.1.94 | U7M_RS10850 | -
G3PD5: glycerol-3-phosphate dehydrogenase (ubiquinone-8) | Glycerol 3-phosphate + Ubiquinone-8 -> Dihydroxyacetone phosphate + Ubiquinol-8 | cytosol | 1.1.99.5 | U7M_RS10005 | -
G3PD6: glycerol-3-phosphate dehydrogenase (menaquinone-8) | Glycerol 3-phosphate + Menaquinone 8 -> Dihydroxyacetone phosphate + Menaquinol 8 | cytosol | 1.1.99.5 | U7M_RS10005 | -
G3PD7: glycerol-3-phosphate dehydrogenase (demethylmenaquinone-8) | 2-Demethylmenaquinone 8 + Glycerol 3-phosphate -> 2-Demethylmenaquinol 8 + Dihydroxyacetone phosphate | cytosol | 1.1.99.5 | U7M_RS10005 | -
G3PD8i: glycerol 3 phosphate dehydrogenase FAD irreversible | FAD + Glycerol 3-phosphate -> Dihydroxyacetone phosphate + FADH2 | cytosol | - | U7M_RS10005 | -
PSSA180: Phosphatidylserine syntase (n-C18:0) | CDP-1,2-dioctadecanoylglycerol + L-serine -> CMP + H+ + phosphatidylserine (dioctadecanoyl, n-C18:0) | cytosol | 2.7.8.8 | - | -
PSD180: Phosphatidylserine decarboxylase (n-C18:0) | H+ + phosphatidylserine (dioctadecanoyl, n-C18:0) -> CO2 + phosphatidylethanolamine (dioctadecanoyl, n-C18:0) | cytosol | 4.1.1.65 | - | -
AIPDUDPMG: anteisopentadecanoyl-UDP-glucosyltransferase (monoglucosyl) | 1,2-Dianteisopentadecanoyl-sn-glycerol + UDPglucose <-> H+ + Monoglucosyl-1,2 dianteisopentadecanoylglycerol + UDP | cytosol | - | U7M_RS08445 | -
AIPDUDPG: anteisopentadecanoyl-UDP-glucosyltransferase (diglucosyl) | Monoglucosyl-1,2 dianteisopentadecanoylglycerol + UDPglucose <-> Diglucosyl-1,2 dianteisopentadecanoylglycerol + H+ + UDP | cytosol | - | U7M_RS08445 | -
CHCOAL: 6-carboxyhexanoate-CoA ligase | ATP + CoA + Pimelate -> AMP + Pimeloyl-CoA + Diphosphate | cytosol | 6.2.1.14 | - | -
DAGK120: diacylglycerol kinase (n-C12:0) | 1,2-Diacyl-sn-glycerol (didodecanoyl, n-C12:0) + ATP -> ADP + H+ + 1,2-didodecanoyl-sn-glycerol 3-phosphate | cytosol | 2.7.1.107 | U7M_RS11310 | -
DAGK140: diacylglycerol kinase (n-C14:0) | 1,2-Diacyl-sn-glycerol (ditetradecanoyl, n-C14:0) + ATP -> ADP + H+ + 1,2-ditetradecanoyl-sn-glycerol 3-phosphate | cytosol | 2.7.1.107 | U7M_RS11310 | -
DAGK141: diacylglycerol kinase (n-C14:1) | 1,2-Diacyl-sn-glycerol (ditetradec-7-enoyl, n-C14:1) + ATP -> ADP + H+ + 1,2-ditetradec-7-enoyl-sn-glycerol 3-phosphate | cytosol | 2.7.1.107 | U7M_RS11310 | -
DAGK160: diacylglycerol kinase (n-C16:0) | 1,2-Diacyl-sn-glycerol (dihexadecanoyl, n-C16:0) + ATP -> ADP + H+ + 1,2-dihexadecanoyl-sn-glycerol 3-phosphate | cytosol | 2.7.1.107 | U7M_RS11310 | -
DAGK161: diacylglycerol kinase (n-C16:1) | 1,2-Diacyl-sn-glycerol (dihexadec-9-enoyl, n-C16:1) + ATP -> ADP + H+ + 1,2-dihexadec-9-enoyl-sn-glycerol 3-phosphate | cytosol | 2.7.1.107 | U7M_RS11310 | -
DAGK181: diacylglycerol kinase (n-C18:1) | 1,2-Diacyl-sn-glycerol (dioctadec-11-enoyl, n-C18:1) + ATP -> ADP + H+ + 1,2-dioctadec-11-enoyl-sn-glycerol 3-phosphate | cytosol | 2.7.1.107 | U7M_RS11310 | -
GPDDA1: Glycerophosphodiester Phosphodiesterase (Glycerophosphocholine) | sn-Glycero-3-phosphocholine + H2O -> Choline + Glycerol 3-phosphate + H+ | cytosol | 3.1.4.2, 3.1.4.46 | (U7M_RS17215 or U7M_RS08950) or (U7M_RS12080 or U7M_RS04890 or U7M_RS08165) | -
IAPDGK: anteisopentadecanoyl-Diacylglycerol kinase | 1,2-Dianteisopentadecanoyl-sn-glycerol + ATP -> ADP + H+ + 1,2-dianteisopentadecanoyl-sn-glycerol 3-phosphate (12-methyl-tetradecanoyl, anteiso-C15) | cytosol | 2.7.1.107 | U7M_RS11310 | -
IHXDGK: isohexadecanoyl-Diacylglycerol kinase | 1,2-Diisohexadecanoyl-sn-glycerol + ATP -> ADP + H+ + 1,2-diisohexadecanoyl-sn-glycerol 3-phosphate (14-methyl-pentadecanoyl, iso-C16) | cytosol | 2.7.1.107 | U7M_RS11310 | -
IPDGK: isopentadecanoyl-Diacylglycerol kinase | 1,2-Diisopentadecanoyl-sn-glycerol + ATP -> ADP + H+ + 1,2-diisopentadecanoyl-sn-glycerol 3-phosphate (13-methyl-tetradecanoyl, iso-C15) | cytosol | 2.7.1.107 | U7M_RS11310 | -
ITDGK: isotetradecanoyl-Diacylglycerol kinase | 1,2-Diisotetradecanoyl-sn-glycerol + ATP -> ADP + H+ + 1,2-diisotetradecanoyl-sn-glycerol 3-phosphate (12-methyl-tridecanoyl, iso-C14) | cytosol | 2.7.1.107 | U7M_RS11310 | -
LPLIPAL1E120: Lysophospholipase L1 (2-acylglycerophosphoethanolamine, n-C12:0) | 1-Acyl-sn-glycero-3-phosphoethanolamine (n-C12:0) + H2O -> laurate + sn-Glycero-3-phosphoethanolamine + H+ | cytosol | 3.1.1.5 | U7M_RS10010 or U7M_RS12290 | -
GPDDA2: Glycerophosphodiester phosphodiesterase (Glycerophosphoethanolamine) | sn-Glycero-3-phosphoethanolamine + H2O -> Ethanolamine + Glycerol 3-phosphate + H+ | cytosol | 3.1.4.46 | (U7M_RS17215 or U7M_RS08950) or (U7M_RS08165 or U7M_RS12080 or U7M_RS04890) | -
LPLIPAL1E140: Lysophospholipase L1 (2-acylglycerophosphoethanolamine, n-C14:0) | 1-Acyl-sn-glycero-3-phosphoethanolamine (n-C14:0) + H2O -> sn-Glycero-3-phosphoethanolamine + H+ + tetradecanoate (n-C14:0) | cytosol | 3.1.1.5 | U7M_RS12290 or U7M_RS10010 | -
LPLIPAL1E141: Lysophospholipase L1 (2-acylglycerophosphoethanolamine, n-C14:1) | 1-Acyl-sn-glycero-3-phosphoethanolamine (n-C14:1) + H2O -> sn-Glycero-3-phosphoethanolamine + H+ + tetradecenoate (n-C14:1) | cytosol | 3.1.1.5 | U7M_RS10010 or U7M_RS12290 | -
LPLIPAL1E160: Lysophospholipase L1 (2-acylglycerophosphoethanolamine, n-C16:0) | 1-Acyl-sn-glycero-3-phosphoethanolamine (n-C16:0) + H2O -> sn-Glycero-3-phosphoethanolamine + H+ + Hexadecanoate (n-C16:0) | cytosol | 3.1.1.5 | U7M_RS12290 or U7M_RS10010 | -
LPLIPAL1E161: Lysophospholipase L1 (2-acylglycerophosphoethanolamine, n-C16:1) | 1-Acyl-sn-glycero-3-phosphoethanolamine (n-C16:1) + H2O -> sn-Glycero-3-phosphoethanolamine + H+ + Hexadecenoate (n-C16:1) | cytosol | 3.1.1.5 | U7M_RS10010 or U7M_RS12290 | -
LPLIPAL1E180: Lysophospholipase L1 (2-acylglycerophosphoethanolamine, n-C18:0) | 1-Acyl-sn-glycero-3-phosphoethanolamine (n-C18:0) + H2O -> sn-Glycero-3-phosphoethanolamine + H+ + octadecanoate (n-C18:0) | cytosol | 3.1.1.5 | U7M_RS10010 or U7M_RS12290 | -
LPLIPAL1E181: Lysophospholipase L1 (2-acylglycerophosphoethanolamine, n-C18:1) | 1-Acyl-sn-glycero-3-phosphoethanolamine (n-C18:1) + H2O -> sn-Glycero-3-phosphoethanolamine + H+ + octadecenoate (n-C18:1) | cytosol | 3.1.1.5 | U7M_RS10010 or U7M_RS12290 | -
LPLIPAL1G120: Lysophospholipase L1 (2-acylglycerophosphoglycerol, n-C12:0) | 1-Acyl-sn-glycero-3-phosphoglycerol (n-C12:0) + H2O -> laurate + Glycerophosphoglycerol + H+ | cytosol | 3.1.1.5 | U7M_RS12290 or U7M_RS10010 | -
GPDDA4: Glycerophosphodiester phosphodiesterase (Glycerophosphoglycerol) | Glycerophosphoglycerol + H2O -> Glycerol 3-phosphate + Glycerol + H+ | cytosol | 3.1.4.46 | (U7M_RS08950 or U7M_RS17215) or (U7M_RS12080 or U7M_RS04890 or U7M_RS08165) | -
LPLIPAL1G140: Lysophospholipase L1 (2-acylglycerophosphoglycerol, n-C14:0) | 1-Acyl-sn-glycero-3-phosphoglycerol (n-C14:0) + H2O -> Glycerophosphoglycerol + H+ + tetradecanoate (n-C14:0) | cytosol | 3.1.1.5 | U7M_RS12290 or U7M_RS10010 | -
LPLIPAL1G141: Lysophospholipase L1 (2-acylglycerophosphoglycerol, n-C14:1) | 1-Acyl-sn-glycero-3-phosphoglycerol (n-C14:1) + H2O -> Glycerophosphoglycerol + H+ + tetradecenoate (n-C14:1) | cytosol | 3.1.1.5 | U7M_RS12290 or U7M_RS10010 | -
LPLIPAL1G160: Lysophospholipase L1 (2-acylglycerophosphoglycerol, n-C16:0) | 1-Acyl-sn-glycero-3-phosphoglycerol (n-C16:0) + H2O -> Glycerophosphoglycerol + H+ + Hexadecanoate (n-C16:0) | cytosol | 3.1.1.5 | U7M_RS12290 or U7M_RS10010 | -
LPLIPAL1G161: Lysophospholipase L1 (2-acylglycerophosphoglycerol, n-C16:1) | 1-Acyl-sn-glycero-3-phosphoglycerol (n-C16:1) + H2O -> Glycerophosphoglycerol + H+ + Hexadecenoate (n-C16:1) | cytosol | 3.1.1.5 | U7M_RS10010 or U7M_RS12290 | -
LPLIPAL1G180: Lysophospholipase L1 (2-acylglycerophosphoglycerol, n-C18:0) | 1-Acyl-sn-glycero-3-phosphoglycerol (n-C18:0) + H2O -> Glycerophosphoglycerol + H+ + octadecanoate (n-C18:0) | cytosol | 3.1.1.5 | U7M_RS12290 or U7M_RS10010 | -
LPLIPAL1G181: Lysophospholipase L1 (2-acylglycerophosphoglycerol, n-C18:1) | 1-Acyl-sn-glycero-3-phosphoglycerol (n-C18:1) + H2O -> Glycerophosphoglycerol + H+ + octadecenoate (n-C18:1) | cytosol | 3.1.1.5 | U7M_RS12290 or U7M_RS10010 | -
LPLIPAL2A120: Lysophospholipase L2 (2-acylglycerophosphotidate, n-C12:0) | 2-dodecanoyl-sn-glycerol 3-phosphate + H2O -> laurate + Glycerol 3-phosphate + 2 H+ | cytosol | 3.1.1.5 | U7M_RS12290 or U7M_RS10010 | -
LPLIPAL2A140: Lysophospholipase L2 (2-acylglycerophosphotidate, n-C14:0) | 2-tetradecanoyl-sn-glycerol 3-phosphate + H2O -> Glycerol 3-phosphate + 2 H+ + tetradecanoate (n-C14:0) | cytosol | 3.1.1.5 | U7M_RS12290 or U7M_RS10010 | -
LPLIPAL2A141: Lysophospholipase L2 (2-acylglycerophosphotidate, n-C14:1) | 2-tetradec-7-enoyl-sn-glycerol 3-phosphate + H2O -> Glycerol 3-phosphate + 2 H+ + tetradecenoate (n-C14:1) | cytosol | 3.1.1.5 | U7M_RS10010 or U7M_RS12290 | -
LPLIPAL2A160: Lysophospholipase L2 (2-acylglycerophosphotidate, n-C16:0) | 2-hexadecanoyl-sn-glycerol 3-phosphate + H2O -> Glycerol 3-phosphate + 2 H+ + Hexadecanoate (n-C16:0) | cytosol | 3.1.1.5 | U7M_RS10010 or U7M_RS12290 | -
LPLIPAL2A161: Lysophospholipase L2 (2-acylglycerophosphotidate, n-C16:1) | 2-hexadec-9-enoyl-sn-glycerol 3-phosphate + H2O -> Glycerol 3-phosphate + 2 H+ + Hexadecenoate (n-C16:1) | cytosol | 3.1.1.5 | U7M_RS12290 or U7M_RS10010 | -
LPLIPAL2A180: Lysophospholipase L2 (2-acylglycerophosphotidate, n-C18:0) | 2-octadecanoyl-sn-glycerol 3-phosphate + H2O -> Glycerol 3-phosphate + 2 H+ + octadecanoate (n-C18:0) | cytosol | 3.1.1.5 | U7M_RS12290 or U7M_RS10010 | -
LPLIPAL2A181: Lysophospholipase L2 (2-acylglycerophosphotidate, n-C18:1) | 2-octadec-11-enoyl-sn-glycerol 3-phosphate + H2O -> Glycerol 3-phosphate + 2 H+ + octadecenoate (n-C18:1) | cytosol | 3.1.1.5 | U7M_RS12290 or U7M_RS10010 | -
LPLIPAL2E120: Lysophospholipase L2 (2-acylglycerophosphoethanolamine, n-C12:0) | 2-Acyl-sn-glycero-3-phosphoethanolamine (n-C12:0) + H2O -> laurate + sn-Glycero-3-phosphoethanolamine + H+ | cytosol | 3.1.1.5 | U7M_RS12290 or U7M_RS10010 | -
LPLIPAL2E140: Lysophospholipase L2 (2-acylglycerophosphoethanolamine, n-C14:0) | 2-Acyl-sn-glycero-3-phosphoethanolamine (n-C14:0) + H2O -> sn-Glycero-3-phosphoethanolamine + H+ + tetradecanoate (n-C14:0) | cytosol | 3.1.1.5 | U7M_RS12290 or U7M_RS10010 | -
LPLIPAL2E141: Lysophospholipase L2 (2-acylglycerophosphoethanolamine, n-C14:1) | 2-Acyl-sn-glycero-3-phosphoethanolamine (n-C14:1) + H2O -> sn-Glycero-3-phosphoethanolamine + H+ + tetradecenoate (n-C14:1) | cytosol | 3.1.1.5 | U7M_RS10010 or U7M_RS12290 | -
LPLIPAL2E160: Lysophospholipase L2 (2-acylglycerophosphoethanolamine, n-C16:0) | 2-Acyl-sn-glycero-3-phosphoethanolamine (n-C16:0) + H2O -> sn-Glycero-3-phosphoethanolamine + H+ + Hexadecanoate (n-C16:0) | cytosol | 3.1.1.5 | U7M_RS10010 or U7M_RS12290 | -
LPLIPAL2E161: Lysophospholipase L2 (2-acylglycerophosphoethanolamine, n-C16:1) | 2-Acyl-sn-glycero-3-phosphoethanolamine (n-C16:1) + H2O -> sn-Glycero-3-phosphoethanolamine + H+ + Hexadecenoate (n-C16:1) | cytosol | 3.1.1.5 | U7M_RS12290 or U7M_RS10010 | -
LPLIPAL2E180: Lysophospholipase L2 (2-acylglycerophosphoethanolamine, n-C18:0) | 2-Acyl-sn-glycero-3-phosphoethanolamine (n-C18:0) + H2O -> sn-Glycero-3-phosphoethanolamine + H+ + octadecanoate (n-C18:0) | cytosol | 3.1.1.5 | U7M_RS12290 or U7M_RS10010 | -
LPLIPAL2E181: Lysophospholipase L2 (2-acylglycerophosphoethanolamine, n-C18:1) | 2-Acyl-sn-glycero-3-phosphoethanolamine (n-C18:1) + H2O -> sn-Glycero-3-phosphoethanolamine + H+ + octadecenoate (n-C18:1) | cytosol | 3.1.1.5 | U7M_RS10010 or U7M_RS12290 | -
LPLIPAL2G120: Lysophospholipase L2 (2-acylglycerophosphoglycerol, n-C12:0) | 2-Acyl-sn-glycero-3-phosphoglycerol (n-C12:0) + H2O -> laurate + Glycerophosphoglycerol + H+ | cytosol | 3.1.1.5 | U7M_RS12290 or U7M_RS10010 | -
LPLIPAL2G140: Lysophospholipase L2 (2-acylglycerophosphoglycerol, n-C14:0) | 2-Acyl-sn-glycero-3-phosphoglycerol (n-C14:0) + H2O -> Glycerophosphoglycerol + H+ + tetradecanoate (n-C14:0) | cytosol | 3.1.1.5 | U7M_RS10010 or U7M_RS12290 | -
LPLIPAL2G141: Lysophospholipase L2 (2-acylglycerophosphoglycerol, n-C14:1) | 2-Acyl-sn-glycero-3-phosphoglycerol (n-C14:1) + H2O -> Glycerophosphoglycerol + H+ + tetradecenoate (n-C14:1) | cytosol | 3.1.1.5 | U7M_RS10010 or U7M_RS12290 | -
LPLIPAL2G160: Lysophospholipase L2 (2-acylglycerophosphoglycerol, n-C16:0) | 2-Acyl-sn-glycero-3-phosphoglycerol (n-C16:0) + H2O -> Glycerophosphoglycerol + H+ + Hexadecanoate (n-C16:0) | cytosol | 3.1.1.5 | U7M_RS10010 or U7M_RS12290 | -
LPLIPAL2G161: Lysophospholipase L2 (2-acylglycerophosphoglycerol, n-C16:1) | 2-Acyl-sn-glycero-3-phosphoglycerol (n-C16:1) + H2O -> Glycerophosphoglycerol + H+ + Hexadecenoate (n-C16:1) | cytosol | 3.1.1.5 | U7M_RS12290 or U7M_RS10010 | -
LPLIPAL2G180: Lysophospholipase L2 (2-acylglycerophosphoglycerol, n-C18:0) | 2-Acyl-sn-glycero-3-phosphoglycerol (n-C18:0) + H2O -> Glycerophosphoglycerol + H+ + octadecanoate (n-C18:0) | cytosol | 3.1.1.5 | U7M_RS12290 or U7M_RS10010 | -
LPLIPAL2G181: Lysophospholipase L2 (2-acylglycerophosphoglycerol, n-C18:1) | 2-Acyl-sn-glycero-3-phosphoglycerol (n-C18:1) + H2O -> Glycerophosphoglycerol + H+ + octadecenoate (n-C18:1) | cytosol | 3.1.1.5 | U7M_RS10010 or U7M_RS12290 | -